Taurine and hypotaurine metabolism in an organism or community that the file does not name
Subsystem of 1224745.3.PATRIC.KEGGprot.bhi (csbl/cdifficile_diet_interactions), a genome-scale metabolic model of an organism or community that the file does not name. It holds 3 reactions and 6 genes.
The model file names no subsystems; reactions are grouped by the subsystem or pathway that their identifiers have in BiGG, VMH, KEGG or MetaCyc, so a group may be only a fragment of its pathway.
Gene identifiers with a prefix, such as pdc:CDIF630_02124, appear to be sequence matches in KEGG and can belong to other species.

- Phosphate + Acetyl-CoA <=> Acetylphosphate + CoA in the cytosol. Acetyl-Coa:Phosphate Acetyltransferase (EC 2.3.1.8), encoded by pdc:CDIF630_02124 or rtg:NCTC13098_06494 or cdc:CD196_2524.
- ATP + Acetate <=> ADP + Acetylphosphate in the cytosol. Acetate Kinase (Ec:2.7.2.1) (EC 2.7.2.15), encoded by cdf:CD630_11750.
- (5-L-Glutamyl)-peptide + Taurine <=> 5-Glutamyl-taurine + Peptide in the cytosol. (5-L-Glutamyl)-Peptide:Taurine 5-Glutamyltransferase (EC 2.3.2.2), encoded by hpaz:K756_11830 or cdf:CD630_15340.

Genes: pdc:CDIF630_02124, rtg:NCTC13098_06494, cdc:CD196_2524, cdf:CD630_11750, hpaz:K756_11830, cdf:CD630_15340